One subsystem of Salmonella_FBA (paus-5/FBA_with_cobra), a genome-scale metabolic model of Salmonella enterica subsp. enterica serovar Typhimurium str. LT2: 10 reactions and 16 genes.
The model file names no subsystems; reactions are grouped by the subsystem or pathway that their identifiers have in BiGG, VMH, KEGG or MetaCyc, so a group may be only a fragment of its pathway.

1. glucose 6 phosphate dehydrogenase, EC 1.1.1.363, 1.1.1.49
   D-Glucose-6-phosphate + NADP <=> 6-phospho-D-glucono-1-5-lactone + H + NADPH  (cytoplasm)
   Genes: zwf

2. 6 phosphogluconolactonase, EC 3.1.1.31
   6-phospho-D-glucono-1-5-lactone + H2O => 6-Phospho-D-gluconate + H  (cytoplasm)
   Genes: ybhE

3. 6 phosphogluconate dehydratase, EC 4.2.1.12
   6-Phospho-D-gluconate => 2-Dehydro-3-deoxy-D-gluconate-6-phosphate + H2O  (cytoplasm)
   Genes: edd

4. 2 dehydro 3 deoxy phosphogluconate aldolase, EC 4.1.2.14, 4.1.2.55
   2-Dehydro-3-deoxy-D-gluconate-6-phosphate => D-Glyceraldehyde-3-phosphate + Pyruvate  (cytoplasm)
   Genes: eda

5. transaldolase, EC 2.2.1.2
   D-Glyceraldehyde-3-phosphate + Sedoheptulose-7-phosphate <=> D-Erythrose-4-phosphate + D-Fructose-6-phosphate  (cytoplasm)
   Genes: talA or talB

6. transketolase, EC 2.2.1.1
   D-Erythrose-4-phosphate + D-Xylulose-5-phosphate <=> D-Fructose-6-phosphate + D-Glyceraldehyde-3-phosphate  (cytoplasm)
   Genes: tktA or tktB or STM2341 or STM2340

7. transketolase, EC 2.2.1.1
   alpha-D-Ribose-5-phosphate + D-Xylulose-5-phosphate <=> D-Glyceraldehyde-3-phosphate + Sedoheptulose-7-phosphate  (cytoplasm)
   Genes: tktA or tktB or STM2341 or STM2340

8. phosphogluconate dehydrogenase, EC 1.1.1.351, 1.1.1.44
   6-Phospho-D-gluconate + NADP => CO2 + NADPH + D-Ribulose-5-phosphate  (cytoplasm)
   Genes: gnd

9. ribulose 5 phosphate 3 epimerase, EC 5.1.3.1
   D-Ribulose-5-phosphate <=> D-Xylulose-5-phosphate  (cytoplasm)
   Genes: rpe or STM4080 or STM1617

10. ribose 5 phosphate isomerase, EC 5.3.1.6
   alpha-D-Ribose-5-phosphate <=> D-Ribulose-5-phosphate  (cytoplasm)
   Genes: rpiA or STM1933

Genes: eda, edd, zwf, gnd, ybhE, rpe, STM4080, STM1617, rpiA, STM1933, talA, talB, tktA, tktB, STM2341, STM2340

Subsystem: Pentose phosphate pathway